One subsystem of MEint14260 (celawson87/reverseEcology), a genome-scale metabolic model of an organism or community that the file does not name: 4 reactions and 3 genes.
The model file names no subsystems; reactions are grouped by the subsystem or pathway that their identifiers have in BiGG, VMH, KEGG or MetaCyc, so a group may be only a fragment of its pathway.

reaction | equation | compartment | EC | gene rule | PMID
Glycerate NAD oxidoreductase | NAD + Glycerate <-> NADH + H+ + Tartronate semialdehyde | cytosol | 1.1.1.60 | MEint14260_CDS_2145 | -
Glycerate NADP oxidoreductase | NADP + Glycerate <-> NADPH + H+ + Tartronate semialdehyde | cytosol | 1.1.1.60 | MEint14260_CDS_2145 | -
(3S)-3-Carboxy-3-hydroxypropanoyl-CoA glyoxylate-lyase | Malyl-CoA <-> Acetyl-CoA + Glyoxalate | cytosol | 4.1.3.24 | MEint14260_CDS_2518 | -
hydrogen-peroxide:hydrogen-peroxide oxidoreductase | 2 H2O2 -> 2 H2O + O2 | cytosol | 1.11.1.21, 1.11.1.6 | MEint14260_CDS_2858 | -

Genes: MEint14260_CDS_2145, MEint14260_CDS_2518, MEint14260_CDS_2858

Subsystem: Glyoxylate and dicarboxylate metabolism